One subsystem of AGORA2 Robinsoniella nov ERR2221391, a genome-scale metabolic model of Robinsoniella nov ERR2221391, version 2.01: 96 reactions and 10 genes.

1. 3-oxoacyl-[acyl-carrier-protein] synthase (n-C10:0), EC 2.3.1.41
   H+ + Malonyl-[acyl-carrier protein] + Octanoyl-ACP (n-C8:0ACP) -> 3-Oxodecanoyl-[acyl-carrier protein] + acyl carrier protein + CO2  (cytosol)
   Genes: ERR2221391.contigs.RAST.CDS.3177 and ERR2221391.contigs.RAST.CDS.3182

2. 3-oxoacyl-[acyl-carrier-protein] reductase (n-C10:0), EC 1.1.1.100
   3-Oxodecanoyl-[acyl-carrier protein] + H+ + NADPH <-> (R)-3-Hydroxydecanoyl-[acyl-carrier protein] + NADP+  (cytosol)
   Genes: ERR2221391.contigs.RAST.CDS.3178 or ERR2221391.contigs.RAST.CDS.173 or ERR2221391.contigs.RAST.CDS.1266 or ERR2221391.contigs.RAST.CDS.71

3. 10-methyl-undecanoyl-ACPmalonyl-[acyl-carrier-protein] C-acyltransferase (decarboxylating), EC 2.3.1.41
   10-methyl-undecanoyl-ACP + H+ + Malonyl-[acyl-carrier protein] -> 12-methyl-3-oxo-tridecanoyl-ACP + acyl carrier protein + CO2  (cytosol)
   Genes: ERR2221391.contigs.RAST.CDS.3177 and ERR2221391.contigs.RAST.CDS.3182

4. 12-methyl-3-oxo-tridecanoyl-ACPNADP+ oxidoreductase, EC 1.1.1.100
   12-methyl-3-oxo-tridecanoyl-ACP + H+ + NADPH <-> 12-methyl-3-hydroxy-tridecanoyl-ACP + NADP+  (cytosol)
   Genes: ERR2221391.contigs.RAST.CDS.3178 or ERR2221391.contigs.RAST.CDS.71 or ERR2221391.contigs.RAST.CDS.1266 or ERR2221391.contigs.RAST.CDS.173

5. 3-oxoacyl-[acyl-carrier-protein] synthase (n-C12:0), EC 2.3.1.41
   Decanoyl-ACP (n-C10:0ACP) + H+ + Malonyl-[acyl-carrier protein] -> 3-Oxododecanoyl-[acyl-carrier protein] + acyl carrier protein + CO2  (cytosol)
   Genes: ERR2221391.contigs.RAST.CDS.3182 and ERR2221391.contigs.RAST.CDS.3177

6. 3-oxoacyl-[acyl-carrier-protein] reductase (n-C12:0), EC 1.1.1.100
   3-Oxododecanoyl-[acyl-carrier protein] + H+ + NADPH <-> (R)-3-Hydroxydodecanoyl-[acyl-carrier protein] + NADP+  (cytosol)
   Genes: ERR2221391.contigs.RAST.CDS.3178 or ERR2221391.contigs.RAST.CDS.1266 or ERR2221391.contigs.RAST.CDS.173 or ERR2221391.contigs.RAST.CDS.71

7. 12-methyl-tridecanoyl-ACPmalonyl-[acyl-carrier-protein] C-acyltransferase (decarboxylating), EC 2.3.1.41
   12-methyl-tridecanoyl-ACP + H+ + Malonyl-[acyl-carrier protein] -> 14-methyl-3-oxo-pentadecanoyl-ACP + acyl carrier protein + CO2  (cytosol)
   Genes: ERR2221391.contigs.RAST.CDS.3177 and ERR2221391.contigs.RAST.CDS.3182

8. 14-methyl-3-oxo-pentadecanoyl-ACPNADP+ oxidoreductase, EC 1.1.1.100
   14-methyl-3-oxo-pentadecanoyl-ACP + H+ + NADPH <-> 14-methyl-3-hydroxy-pentadecanoyl-ACP + NADP+  (cytosol)
   Genes: ERR2221391.contigs.RAST.CDS.3178 or ERR2221391.contigs.RAST.CDS.1266 or ERR2221391.contigs.RAST.CDS.173 or ERR2221391.contigs.RAST.CDS.71

9. 3-oxoacyl-[acyl-carrier-protein] synthase (n-C14:0), EC 2.3.1.41
   Dodecanoyl-ACP (n-C12:0ACP) + H+ + Malonyl-[acyl-carrier protein] -> 3-Oxotetradecanoyl-[acyl-carrier protein] + acyl carrier protein + CO2  (cytosol)
   Genes: ERR2221391.contigs.RAST.CDS.3177 and ERR2221391.contigs.RAST.CDS.3182

10. 3-oxoacyl-[acyl-carrier-protein] reductase (n-C14:0), EC 1.1.1.100
   3-Oxotetradecanoyl-[acyl-carrier protein] + H+ + NADPH <-> (R)-3-Hydroxytetradecanoyl-[acyl-carrier protein] + NADP+  (cytosol)
   Genes: ERR2221391.contigs.RAST.CDS.3178 or ERR2221391.contigs.RAST.CDS.173 or ERR2221391.contigs.RAST.CDS.1266 or ERR2221391.contigs.RAST.CDS.71

11. 3-oxoacyl-[acyl-carrier-protein] synthase (n-C16:0), EC 2.3.1.41
   H+ + Malonyl-[acyl-carrier protein] + Myristoyl-ACP (n-C14:0ACP) -> 3-Oxohexadecanoyl-[acyl-carrier protein] + acyl carrier protein + CO2  (cytosol)
   Genes: ERR2221391.contigs.RAST.CDS.3182 and ERR2221391.contigs.RAST.CDS.3177

12. 3-oxoacyl-[acyl-carrier-protein] reductase (n-C16:0), EC 1.1.1.100
   3-Oxohexadecanoyl-[acyl-carrier protein] + H+ + NADPH <-> R-3-hydroxypalmitoyl-[acyl-carrier protein] + NADP+  (cytosol)
   Genes: ERR2221391.contigs.RAST.CDS.71 or ERR2221391.contigs.RAST.CDS.1266 or ERR2221391.contigs.RAST.CDS.173 or ERR2221391.contigs.RAST.CDS.3178

13. 3-oxoacyl-[acyl-carrier-protein] synthase (n-C18:0), EC 2.3.1.41
   H+ + Malonyl-[acyl-carrier protein] + Palmitoyl-ACP (n-C16:0ACP) -> 3-Oxooctadecanoyl-[acyl-carrier protein] + acyl carrier protein + CO2  (cytosol)
   Genes: ERR2221391.contigs.RAST.CDS.3182 and ERR2221391.contigs.RAST.CDS.3177

14. 3-oxoacyl-[acyl-carrier-protein] reductase (n-C18:0), EC 1.1.1.100
   3-Oxooctadecanoyl-[acyl-carrier protein] + H+ + NADPH <-> (R)-3-Hydroxyoctadecanoyl-[acyl-carrier protein] + NADP+  (cytosol)
   Genes: ERR2221391.contigs.RAST.CDS.1266 or ERR2221391.contigs.RAST.CDS.173 or ERR2221391.contigs.RAST.CDS.71 or ERR2221391.contigs.RAST.CDS.3178

15. 2-methylpropionyl-ACPmalonyl-[acyl-carrier-protein] C-acyltransferase (decarboxylating), EC 2.3.1.41
   2-methylpropionyl-ACP,isobutyryl-ACP + H+ + Malonyl-[acyl-carrier protein] -> 4-methyl-3-oxo-pentanoyl-ACP + acyl carrier protein + CO2  (cytosol)
   Genes: ERR2221391.contigs.RAST.CDS.3177 and ERR2221391.contigs.RAST.CDS.3182

16. 4-methyl-3-oxo-pentanoyl-ACPNADP+ oxidoreductase, EC 1.1.1.100
   4-methyl-3-oxo-pentanoyl-ACP + H+ + NADPH <-> 4-methyl-3-hydroxy-pentanoyl-ACP + NADP+  (cytosol)
   Genes: ERR2221391.contigs.RAST.CDS.3178 or ERR2221391.contigs.RAST.CDS.71 or ERR2221391.contigs.RAST.CDS.173 or ERR2221391.contigs.RAST.CDS.1266

17. 3-methylbutanoyl-ACPmalonyl-[acyl-carrier-protein] C-acyltransferase (decarboxylating), EC 2.3.1.41
   3-methylbutanoyl-ACP,isovaleryl-ACP + H+ + Malonyl-[acyl-carrier protein] -> 5-methyl-3-oxo-hexanoyl-ACP + acyl carrier protein + CO2  (cytosol)
   Genes: ERR2221391.contigs.RAST.CDS.3177 and ERR2221391.contigs.RAST.CDS.3182

18. 5-methyl-3-oxo-hexanoyl-ACPNADP+ oxidoreductase, EC 1.1.1.100
   5-methyl-3-oxo-hexanoyl-ACP + H+ + NADPH <-> 5-methyl-3-hydroxy-hexanoyl-ACP + NADP+  (cytosol)
   Genes: ERR2221391.contigs.RAST.CDS.3178 or ERR2221391.contigs.RAST.CDS.71 or ERR2221391.contigs.RAST.CDS.1266 or ERR2221391.contigs.RAST.CDS.173

19. 5-methyl-3-hydroxy-hexanoyl-ACP hydro-lyase, EC 4.2.1.59
   5-methyl-3-hydroxy-hexanoyl-ACP -> 5-methyl-trans-hex-2-enoyl-ACP + H2O  (cytosol)

20. 5mthex2eACP[c][e]:nad[c]P+ oxidoreductase (A-specific), EC 1.3.1.10
   5-methyl-trans-hex-2-enoyl-ACP + H+ + NADPH -> 5-methyl-hexanoyl-ACP + NADP+  (cytosol)

21. 5-methyl-hexanoyl-ACPmalonyl-[acyl-carrier-protein] C-acyltransferase (decarboxylating), EC 2.3.1.41
   5-methyl-hexanoyl-ACP + H+ + Malonyl-[acyl-carrier protein] -> 7-methyl-3-oxo-octanoyl-ACP + acyl carrier protein + CO2  (cytosol)
   Genes: ERR2221391.contigs.RAST.CDS.3182 and ERR2221391.contigs.RAST.CDS.3177

22. 7-methyl-3-oxo-octanoyl-ACPNADP+ oxidoreductase, EC 1.1.1.100
   7-methyl-3-oxo-octanoyl-ACP + H+ + NADPH <-> 7-methyl-3-hydroxy-octanoyl-ACP + NADP+  (cytosol)
   Genes: ERR2221391.contigs.RAST.CDS.3178 or ERR2221391.contigs.RAST.CDS.71 or ERR2221391.contigs.RAST.CDS.1266 or ERR2221391.contigs.RAST.CDS.173

23. 7-methyl-3-hydroxy-octanoyl-ACP hydro-lyase, EC 4.2.1.59
   7-methyl-3-hydroxy-octanoyl-ACP -> 7-methyl-trans-oct-2-enoyl-ACP + H2O  (cytosol)

24. 7mtoct2eACP[c][e]:nad[c]P+ oxidoreductase (A-specific), EC 1.3.1.10
   7-methyl-trans-oct-2-enoyl-ACP + H+ + NADPH -> 7-methyl-octanoyl-ACP + NADP+  (cytosol)

25. 7-methyl-octanoyl-ACPmalonyl-[acyl-carrier-protein] C-acyltransferase (decarboxylating), EC 2.3.1.41
   7-methyl-octanoyl-ACP + H+ + Malonyl-[acyl-carrier protein] -> 9-methyl-3-oxo-decanoyl-ACP + acyl carrier protein + CO2  (cytosol)
   Genes: ERR2221391.contigs.RAST.CDS.3182 and ERR2221391.contigs.RAST.CDS.3177

26. 9-methyl-3-oxo-decanoyl-ACPNADP+ oxidoreductase, EC 1.1.1.100
   9-methyl-3-oxo-decanoyl-ACP + H+ + NADPH <-> 9-methyl-3-hydroxy-decanoyl-ACP + NADP+  (cytosol)
   Genes: ERR2221391.contigs.RAST.CDS.3178 or ERR2221391.contigs.RAST.CDS.1266 or ERR2221391.contigs.RAST.CDS.173 or ERR2221391.contigs.RAST.CDS.71

27. 9-methyl-3-hydroxy-decanoyl-ACP hydro-lyase, EC 4.2.1.59
   9-methyl-3-hydroxy-decanoyl-ACP -> 9-methyl-trans-dec-2-enoyl-ACP + H2O  (cytosol)

28. 9-methyl-trans-dec-2-enoyl-ACPNAD+ oxidoreductase (A-specific), EC 1.3.1.9
   9-methyl-trans-dec-2-enoyl-ACP + H+ + NADH -> 9-methyl-decanoyl-ACP + NAD+  (cytosol)

29. 9-methyl-decanoyl-ACPmalonyl-[acyl-carrier-protein] C-acyltransferase (decarboxylating), EC 2.3.1.41
   9-methyl-decanoyl-ACP + H+ + Malonyl-[acyl-carrier protein] -> 11-methyl-3-oxo-dodecanoyl-ACP + acyl carrier protein + CO2  (cytosol)
   Genes: ERR2221391.contigs.RAST.CDS.3182 and ERR2221391.contigs.RAST.CDS.3177

30. 11-methyl-3-oxo-dodecanoyl-ACPNADP+ oxidoreductase, EC 1.1.1.100
   11-methyl-3-oxo-dodecanoyl-ACP + H+ + NADPH <-> 11-methyl-3-hydroxy-dodecanoyl-ACP + NADP+  (cytosol)
   Genes: ERR2221391.contigs.RAST.CDS.1266 or ERR2221391.contigs.RAST.CDS.173 or ERR2221391.contigs.RAST.CDS.71 or ERR2221391.contigs.RAST.CDS.3178

31. 11-methyl-3-hydroxy-dodecanoyl-ACP hydro-lyase, EC 4.2.1.59
   11-methyl-3-hydroxy-dodecanoyl-ACP -> 11-methyl-trans-dodec-2-enoyl-ACP + H2O  (cytosol)

32. 11-methyl-trans-dodec-2-enoyl-ACPNAD+ oxidoreductase (A-specific), EC 1.3.1.9
   11-methyl-trans-dodec-2-enoyl-ACP + H+ + NADH -> 11-methyl-dodecanoyl-ACP + NAD+  (cytosol)

33. 11-methyl-dodecanoyl-ACPmalonyl-[acyl-carrier-protein] C-acyltransferase (decarboxylating), EC 2.3.1.41
   11-methyl-dodecanoyl-ACP + H+ + Malonyl-[acyl-carrier protein] -> 13-methyl-3-oxo-tetra-decanoyl-ACP + acyl carrier protein + CO2  (cytosol)
   Genes: ERR2221391.contigs.RAST.CDS.3177 and ERR2221391.contigs.RAST.CDS.3182

34. 13-methyl-3-oxo-tetra-decanoyl-ACPNADP+ oxidoreductase, EC 1.1.1.100
   13-methyl-3-oxo-tetra-decanoyl-ACP + H+ + NADPH <-> 13-methyl-3-hydroxy-tetra-decanoyl-ACP + NADP+  (cytosol)
   Genes: ERR2221391.contigs.RAST.CDS.71 or ERR2221391.contigs.RAST.CDS.173 or ERR2221391.contigs.RAST.CDS.1266 or ERR2221391.contigs.RAST.CDS.3178

35. 13-methyl-3-hydroxy-tetra-decanoyl-ACP hydro-lyase, EC 4.2.1.59
   13-methyl-3-hydroxy-tetra-decanoyl-ACP -> 13-methyl-trans-tetra-dec-2-enoyl-ACP + H2O  (cytosol)

36. 13-methyl-trans-tetra-dec-2-enoyl-ACPNAD+ oxidoreductase (A-specific), EC 1.3.1.9
   13-methyl-trans-tetra-dec-2-enoyl-ACP + H+ + NADH -> 13-methyl-tetra-decanoyl-ACP + NAD+  (cytosol)

37. 13-methyl-tetra-decanoyl-ACPmalonyl-[acyl-carrier-protein] C-acyltransferase (decarboxylating), EC 2.3.1.41
   13-methyl-tetra-decanoyl-ACP + H+ + Malonyl-[acyl-carrier protein] -> 15-methyl-3-oxo-hexa-decanoyl-ACP + acyl carrier protein + CO2  (cytosol)
   Genes: ERR2221391.contigs.RAST.CDS.3177 and ERR2221391.contigs.RAST.CDS.3182

38. 15-methyl-3-oxo-hexa-decanoyl-ACPNADP+ oxidoreductase, EC 1.1.1.100
   15-methyl-3-oxo-hexa-decanoyl-ACP + H+ + NADPH <-> 15-methyl-3-hydroxy-hexa-decanoyl-ACP + NADP+  (cytosol)
   Genes: ERR2221391.contigs.RAST.CDS.3178 or ERR2221391.contigs.RAST.CDS.71 or ERR2221391.contigs.RAST.CDS.1266 or ERR2221391.contigs.RAST.CDS.173

39. 15-methyl-3-hydroxy-hexa-decanoyl-ACP hydro-lyase, EC 4.2.1.59
   15-methyl-3-hydroxy-hexa-decanoyl-ACP -> 15-methyl-trans-hexa-dec-2-enoyl-ACP + H2O  (cytosol)

40. 15mtpalm2eACP[c][e]:nad[c]P+ oxidoreductase (A-specific), EC 1.3.1.10
   15-methyl-trans-hexa-dec-2-enoyl-ACP + H+ + NADPH -> 15-methyl-hexa-decanoyl-ACP + NADP+  (cytosol)

41. 4-methyl-3-oxo-hexanoyl-ACPmalonyl-[acyl-carrier-protein] C-acyltransferase (decarboxylating), EC 2.3.1.41
   2-methylbutanoyl-ACP,2-methylbutyryl-ACP + H+ + Malonyl-[acyl-carrier protein] -> 4-methyl-3-oxo-hexanoyl-ACP + acyl carrier protein + CO2  (cytosol)
   Genes: ERR2221391.contigs.RAST.CDS.3182 and ERR2221391.contigs.RAST.CDS.3177

42. 4-methyl-3-oxo-hexanoyl-ACPNADP+ oxidoreductase, EC 1.1.1.100
   4-methyl-3-oxo-hexanoyl-ACP + H+ + NADPH <-> 4-methyl-3-hydroxy-hexanoyl-ACP + NADP+  (cytosol)
   Genes: ERR2221391.contigs.RAST.CDS.3178 or ERR2221391.contigs.RAST.CDS.71 or ERR2221391.contigs.RAST.CDS.173 or ERR2221391.contigs.RAST.CDS.1266

43. 4-methyl-3-hydroxy-hexanoyl-ACP hydro-lyase, EC 4.2.1.59
   4-methyl-3-hydroxy-hexanoyl-ACP -> 4-methyl-trans-hex-2-enoyl-ACP + H2O  (cytosol)

44. 4mthex2eACP[c][e]:nad[c]P+ oxidoreductase (A-specific), EC 1.3.1.10
   4-methyl-trans-hex-2-enoyl-ACP + H+ + NADPH -> 4-methyl-hexanoyl-ACP + NADP+  (cytosol)

45. 4-methyl-hexanoyl-ACPmalonyl-[acyl-carrier-protein] C-acyltransferase (decarboxylating), EC 2.3.1.41
   4-methyl-hexanoyl-ACP + H+ + Malonyl-[acyl-carrier protein] -> 6-methyl-3-oxo-octanoyl-ACP + acyl carrier protein + CO2  (cytosol)
   Genes: ERR2221391.contigs.RAST.CDS.3177 and ERR2221391.contigs.RAST.CDS.3182

46. 6-methyl-3-oxo-octanoyl-ACPNADP+ oxidoreductase, EC 1.1.1.100
   6-methyl-3-oxo-octanoyl-ACP + H+ + NADPH <-> 6-methyl-3-hydroxy-octanoyl-ACP + NADP+  (cytosol)
   Genes: ERR2221391.contigs.RAST.CDS.3178 or ERR2221391.contigs.RAST.CDS.71 or ERR2221391.contigs.RAST.CDS.1266 or ERR2221391.contigs.RAST.CDS.173

47. 6-methyl-3-hydroxy-octanoyl-ACP hydro-lyase, EC 4.2.1.59
   6-methyl-3-hydroxy-octanoyl-ACP -> 6-methyl-trans-oct-2-enoyl-ACP + H2O  (cytosol)

48. 6-methyl-trans-oct-2-enoyl-ACPNAD+ oxidoreductase (A-specific), EC 1.3.1.9
   6-methyl-trans-oct-2-enoyl-ACP + H+ + NADH -> 6-methyl-octanoyl-ACP + NAD+  (cytosol)

49. 6-methyl-octanoyl-ACPmalonyl-[acyl-carrier-protein] C-acyltransferase (decarboxylating), EC 2.3.1.41
   6-methyl-octanoyl-ACP + H+ + Malonyl-[acyl-carrier protein] -> 8-methyl-3-oxo-decanoyl-ACP + acyl carrier protein + CO2  (cytosol)
   Genes: ERR2221391.contigs.RAST.CDS.3177 and ERR2221391.contigs.RAST.CDS.3182

50. 8-methyl-3-oxo-decanoyl-ACPNADP+ oxidoreductase, EC 1.1.1.100
   8-methyl-3-oxo-decanoyl-ACP + H+ + NADPH <-> 8-methyl-3-hydroxy-decanoyl-ACP + NADP+  (cytosol)
   Genes: ERR2221391.contigs.RAST.CDS.173 or ERR2221391.contigs.RAST.CDS.1266 or ERR2221391.contigs.RAST.CDS.71 or ERR2221391.contigs.RAST.CDS.3178

51. 8-methyl-3-hydroxy-decanoyl-ACP hydro-lyase, EC 4.2.1.59
   8-methyl-3-hydroxy-decanoyl-ACP -> 8-methyl-trans-dec-2-enoyl-ACP + H2O  (cytosol)

52. 8-methyl-trans-dec-2-enoyl-ACPNAD+ oxidoreductase (A-specific), EC 1.3.1.9
   8-methyl-trans-dec-2-enoyl-ACP + H+ + NADH -> 8-methyl-decanoyl-ACP + NAD+  (cytosol)

53. 8-methyl-decanoyl-ACPmalonyl-[acyl-carrier-protein] C-acyltransferase (decarboxylating), EC 2.3.1.41
   8-methyl-decanoyl-ACP + H+ + Malonyl-[acyl-carrier protein] -> 10-methyl-3-oxo-dodecanoyl-ACP + acyl carrier protein + CO2  (cytosol)
   Genes: ERR2221391.contigs.RAST.CDS.3177 and ERR2221391.contigs.RAST.CDS.3182

54. 10-methyl-3-oxo-dodecanoyl-ACPNADP+ oxidoreductase, EC 1.1.1.100
   10-methyl-3-oxo-dodecanoyl-ACP + H+ + NADPH <-> 10-methyl-3-hydroxy-dodecanoyl-ACP + NADP+  (cytosol)
   Genes: ERR2221391.contigs.RAST.CDS.3178 or ERR2221391.contigs.RAST.CDS.71 or ERR2221391.contigs.RAST.CDS.1266 or ERR2221391.contigs.RAST.CDS.173

55. 10-methyl-3-hydroxy-dodecanoyl-ACP hydro-lyase, EC 4.2.1.59
   10-methyl-3-hydroxy-dodecanoyl-ACP -> 10-methyl-trans-dodec-2-enoyl-ACP + H2O  (cytosol)

56. 10mtddec2eACP[c][e]:nad[c]P+ oxidoreductase (A-specific), EC 1.3.1.10
   10-methyl-trans-dodec-2-enoyl-ACP + H+ + NADPH -> 10-methyl-dodecanoyl-ACP + NADP+  (cytosol)

57. 10-methyl-dodecanoyl-ACPmalonyl-[acyl-carrier-protein] C-acyltransferase (decarboxylating), EC 2.3.1.41
   10-methyl-dodecanoyl-ACP + H+ + Malonyl-[acyl-carrier protein] -> 12-methyl-3-oxo-tetra-decanoyl-ACP + acyl carrier protein + CO2  (cytosol)
   Genes: ERR2221391.contigs.RAST.CDS.3177 and ERR2221391.contigs.RAST.CDS.3182

58. 12-methyl-3-oxo-tetra-decanoyl-ACPNADP+ oxidoreductase, EC 1.1.1.100
   12-methyl-3-oxo-tetra-decanoyl-ACP + H+ + NADPH <-> 12-methyl-3-hydroxy-tetra-decanoyl-ACP + NADP+  (cytosol)
   Genes: ERR2221391.contigs.RAST.CDS.3178 or ERR2221391.contigs.RAST.CDS.173 or ERR2221391.contigs.RAST.CDS.1266 or ERR2221391.contigs.RAST.CDS.71

59. 12-methyl-3-hydroxy-tetra-decanoyl-ACP hydro-lyase, EC 4.2.1.59
   12-methyl-3-hydroxy-tetra-decanoyl-ACP -> 12-methyl-trans-tetra-dec-2-enoyl-ACP + H2O  (cytosol)

60. 12-methyl-trans-tetra-dec-2-enoyl-ACPNAD+ oxidoreductase (A-specific), EC 1.3.1.9
   12-methyl-trans-tetra-dec-2-enoyl-ACP + H+ + NADH -> 12-methyl-tetra-decanoyl-ACP + NAD+  (cytosol)

61. 12-methyl-tetra-decanoyl-ACPmalonyl-[acyl-carrier-protein] C-acyltransferase (decarboxylating), EC 2.3.1.41
   12-methyl-tetra-decanoyl-ACP + H+ + Malonyl-[acyl-carrier protein] -> 14-methyl-3-oxo-hexa-decanoyl-ACP + acyl carrier protein + CO2  (cytosol)
   Genes: ERR2221391.contigs.RAST.CDS.3182 and ERR2221391.contigs.RAST.CDS.3177

62. 14-methyl-3-oxo-hexa-decanoyl-ACPNADP+ oxidoreductase, EC 1.1.1.100
   14-methyl-3-oxo-hexa-decanoyl-ACP + H+ + NADPH <-> 14-methyl-3-hydroxy-hexa-decanoyl-ACP + NADP+  (cytosol)
   Genes: ERR2221391.contigs.RAST.CDS.3178 or ERR2221391.contigs.RAST.CDS.71 or ERR2221391.contigs.RAST.CDS.1266 or ERR2221391.contigs.RAST.CDS.173

63. 14-methyl-3-hydroxy-hexa-decanoyl-ACP hydro-lyase, EC 4.2.1.59
   14-methyl-3-hydroxy-hexa-decanoyl-ACP -> 14-methyl-trans-hexa-dec-2-enoyl-ACP + H2O  (cytosol)

64. 14mtpalm2eACP[c][e]:nad[c]P+ oxidoreductase (A-specific), EC 1.3.1.10
   14-methyl-trans-hexa-dec-2-enoyl-ACP + H+ + NADPH -> 14-methyl-hexa-decanoyl-ACP + NADP+  (cytosol)

65. 4-methyl-pentanoyl-ACPmalonyl-[acyl-carrier-protein] C-acyltransferase (decarboxylating), EC 2.3.1.41
   4-methyl-pentanoyl-ACP + H+ + Malonyl-[acyl-carrier protein] -> 6-methyl-3-oxo-heptanoyl-ACP + acyl carrier protein + CO2  (cytosol)
   Genes: ERR2221391.contigs.RAST.CDS.3182 and ERR2221391.contigs.RAST.CDS.3177

66. 6-methyl-3-oxo-heptanoyl-ACPNADP+ oxidoreductase, EC 1.1.1.100
   6-methyl-3-oxo-heptanoyl-ACP + H+ + NADPH <-> 6-methyl-3-hydroxy-heptanoyl-ACP + NADP+  (cytosol)
   Genes: ERR2221391.contigs.RAST.CDS.3178 or ERR2221391.contigs.RAST.CDS.71 or ERR2221391.contigs.RAST.CDS.173 or ERR2221391.contigs.RAST.CDS.1266

67. 3-oxoacyl-[acyl-carrier-protein] synthase (n-C6:0), EC 2.3.1.41
   Butyryl-ACP (n-C4:0ACP) + H+ + Malonyl-[acyl-carrier protein] -> 3-Oxohexanoyl-[acyl-carrier protein] + acyl carrier protein + CO2  (cytosol)
   Genes: ERR2221391.contigs.RAST.CDS.3177 and ERR2221391.contigs.RAST.CDS.3182

68. 3-oxoacyl-[acyl-carrier-protein] reductase (n-C6:0), EC 1.1.1.100
   3-Oxohexanoyl-[acyl-carrier protein] + H+ + NADPH <-> (R)-3-Hydroxyhexanoyl-[acyl-carrier protein] + NADP+  (cytosol)
   Genes: ERR2221391.contigs.RAST.CDS.3178 or ERR2221391.contigs.RAST.CDS.71 or ERR2221391.contigs.RAST.CDS.1266 or ERR2221391.contigs.RAST.CDS.173

69. 6-methyl-heptanoyl-ACPmalonyl-[acyl-carrier-protein] C-acyltransferase (decarboxylating), EC 2.3.1.41
   6-methyl-heptanoyl-ACP + H+ + Malonyl-[acyl-carrier protein] -> 8-methyl-3-oxo-nonanoyl-ACP + acyl carrier protein + CO2  (cytosol)
   Genes: ERR2221391.contigs.RAST.CDS.3182 and ERR2221391.contigs.RAST.CDS.3177

70. 8-methyl-3-oxo-nonanoyl-ACPNADP+ oxidoreductase, EC 1.1.1.100
   8-methyl-3-oxo-nonanoyl-ACP + H+ + NADPH <-> 8-methyl-3-hydroxy-nonanoyl-ACP + NADP+  (cytosol)
   Genes: ERR2221391.contigs.RAST.CDS.3178 or ERR2221391.contigs.RAST.CDS.71 or ERR2221391.contigs.RAST.CDS.173 or ERR2221391.contigs.RAST.CDS.1266

71. 3-oxoacyl-[acyl-carrier-protein] synthase (n-C8:0), EC 2.3.1.41
   H+ + Hexanoyl-ACP (n-C6:0ACP) + Malonyl-[acyl-carrier protein] -> 3-Oxooctanoyl-[acyl-carrier protein] + acyl carrier protein + CO2  (cytosol)
   Genes: ERR2221391.contigs.RAST.CDS.3182 and ERR2221391.contigs.RAST.CDS.3177

72. 3-oxoacyl-[acyl-carrier-protein] reductase (n-C8:0), EC 1.1.1.100
   3-Oxooctanoyl-[acyl-carrier protein] + H+ + NADPH <-> (R)-3-Hydroxyoctanoyl-[acyl-carrier protein] + NADP+  (cytosol)
   Genes: ERR2221391.contigs.RAST.CDS.173 or ERR2221391.contigs.RAST.CDS.1266 or ERR2221391.contigs.RAST.CDS.71 or ERR2221391.contigs.RAST.CDS.3178

73. 8-methyl-nonanoyl-ACPmalonyl-[acyl-carrier-protein] C-acyltransferase (decarboxylating), EC 2.3.1.41
   8-methyl-nonanoyl-ACP + H+ + Malonyl-[acyl-carrier protein] -> 10-methyl-3-oxo-undecanoyl-ACP + acyl carrier protein + CO2  (cytosol)
   Genes: ERR2221391.contigs.RAST.CDS.3182 and ERR2221391.contigs.RAST.CDS.3177

74. 10-methyl-3-oxo-undecanoyl-ACPNADP+ oxidoreductase, EC 1.1.1.100
   10-methyl-3-oxo-undecanoyl-ACP + H+ + NADPH <-> 10-methyl-3-hydroxy-undecanoyl-ACP + NADP+  (cytosol)
   Genes: ERR2221391.contigs.RAST.CDS.71 or ERR2221391.contigs.RAST.CDS.173 or ERR2221391.contigs.RAST.CDS.1266 or ERR2221391.contigs.RAST.CDS.3178

75. Fatty-Acid- Coenzyme A Ligase (Tetradecanoate), EC 6.2.1.3
   ATP + CoA + tetradecanoate (n-C14:0) -> AMP + Diphosphate + Tetradecanoyl-CoA (n-C14:0CoA)  (cytosol)
   Genes: ERR2221391.contigs.RAST.CDS.2574 or ERR2221391.contigs.RAST.CDS.2320 or ERR2221391.contigs.RAST.CDS.1274

76. C160 Fatty Acid Activation, EC 6.2.1.3
   ATP + CoA + Hexadecanoate (n-C16:0) -> AMP + Palmitoyl-CoA (n-C16:0CoA) + Diphosphate  (cytosol)
   Genes: ERR2221391.contigs.RAST.CDS.2574 or ERR2221391.contigs.RAST.CDS.2320 or ERR2221391.contigs.RAST.CDS.1274

77. Fatty-Acid- Coenzyme A Ligase (Hexadecenoate)
   ATP + CoA + Hexadecenoate (n-C16:1) <-> AMP + Hexadecenoyl-CoA (n-C16:1CoA) + Diphosphate  (cytosol)
   Genes: ERR2221391.contigs.RAST.CDS.2320 or ERR2221391.contigs.RAST.CDS.2574 or ERR2221391.contigs.RAST.CDS.1274

78. C180 Fatty Acid Activation, EC 6.2.1.3
   ATP + CoA + octadecanoate (n-C18:0) -> AMP + Diphosphate + Stearoyl-CoA (n-C18:0CoA)  (cytosol)
   Genes: ERR2221391.contigs.RAST.CDS.1274 or ERR2221391.contigs.RAST.CDS.2320 or ERR2221391.contigs.RAST.CDS.2574

79. C181 Fatty Acid Activation, EC 6.2.1.3
   ATP + CoA + octadecenoate (n-C18:1) -> AMP + Octadecenoyl-CoA (n-C18:1CoA) + Diphosphate  (cytosol)
   Genes: ERR2221391.contigs.RAST.CDS.2320 or ERR2221391.contigs.RAST.CDS.2574 or ERR2221391.contigs.RAST.CDS.1274

80. fatty-acid--CoA ligase (ANTEISO15), EC 6.2.1.3
   ATP + CoA + Fatty acid (Anteiso-C15:0) <-> fa4coa,Anteiso-C15:0 CoA Anteisopentadecanoyl-CoA + AMP + Diphosphate  (cytosol)
   Genes: ERR2221391.contigs.RAST.CDS.1274 or ERR2221391.contigs.RAST.CDS.2574 or ERR2221391.contigs.RAST.CDS.2320

81. fatty-acid--CoA ligase (ANTEISO17), EC 6.2.1.3
   ATP + CoA + Fatty acid (Anteiso-C17:0) <-> fa12coa,Anteiso-C17:0 CoA Anteisoheptadecanoyl-CoA + AMP + Diphosphate  (cytosol)
   Genes: ERR2221391.contigs.RAST.CDS.2320 or ERR2221391.contigs.RAST.CDS.2574 or ERR2221391.contigs.RAST.CDS.1274

82. fatty-acid--CoA ligase (ISO14), EC 6.2.1.3
   ATP + CoA + Fatty acid (Iso-C14:0) <-> AMP + fa1coa,Iso-C14:0 CoA Isotetradecanoyl-CoA + Diphosphate  (cytosol)
   Genes: ERR2221391.contigs.RAST.CDS.2574 or ERR2221391.contigs.RAST.CDS.2320 or ERR2221391.contigs.RAST.CDS.1274

83. fatty-acid--CoA ligase (ISO15), EC 6.2.1.3
   ATP + CoA + Fatty acid (Iso-C15:0) <-> AMP + fa3coa,Iso-C15:0 CoA Isopentadecanoyl-CoA + Diphosphate  (cytosol)
   Genes: ERR2221391.contigs.RAST.CDS.1274 or ERR2221391.contigs.RAST.CDS.2320 or ERR2221391.contigs.RAST.CDS.2574

84. fatty-acid--CoA ligase (ISO16), EC 6.2.1.3
   ATP + CoA + Fatty acid (iso-C16:0) <-> AMP + fa6coa,Iso-C16:0 CoA Isohexadecanoyl-CoA + Diphosphate  (cytosol)
   Genes: ERR2221391.contigs.RAST.CDS.1274 or ERR2221391.contigs.RAST.CDS.2574 or ERR2221391.contigs.RAST.CDS.2320

85. fatty-acid--CoA ligase (ISO17), EC 6.2.1.3
   ATP + CoA + Fatty acid (Iso-C17:0) <-> AMP + fa11coa, Iso-C17:0 CoA Isoheptadecanoyl-CoA + Diphosphate  (cytosol)
   Genes: ERR2221391.contigs.RAST.CDS.1274 or ERR2221391.contigs.RAST.CDS.2574 or ERR2221391.contigs.RAST.CDS.2320

86. 3-hydroxyacyl-CoA dehydrogenase (acetoacetyl-CoA), EC 1.1.1.35
   Acetoacetyl-CoA + H+ + NADH <-> (S)-3-hydroxybutanoyl-CoA(4-) + NAD+  (cytosol)
   Genes: unknown gene and ERR2221391.contigs.RAST.CDS.168

87. 3-hydroxyacyl-CoA dehydrogenase (3-oxohexanoyl-CoA), EC 1.1.1.35
   3-Oxohexanoyl-CoA + H+ + NADH <-> (S)-3-Hydroxyhexanoyl-CoA + NAD+  (cytosol)
   Genes: unknown gene and ERR2221391.contigs.RAST.CDS.168

88. 3-hydroxyacyl-CoA dehydrogenase (3-oxooctanoyl-CoA), EC 1.1.1.35
   3-Oxooctanoyl-CoA + H+ + NADH <-> (S)-3-Hydroxyoctanoyl-CoA + NAD+  (cytosol)
   Genes: unknown gene and ERR2221391.contigs.RAST.CDS.168

89. 3-hydroxyacyl-CoA dehydrogenase (3-oxodecanoyl-CoA), EC 1.1.1.35
   3-Oxodecanoyl-CoA + H+ + NADH <-> (S)-3-Hydroxydecanoyl-CoA + NAD+  (cytosol)
   Genes: ERR2221391.contigs.RAST.CDS.168 and unknown gene

90. 3-hydroxyacyl-CoA dehydrogenase (3-oxododecanoyl-CoA), EC 1.1.1.35
   3-Oxododecanoyl-CoA + H+ + NADH <-> (S)-3-Hydroxydodecanoyl-CoA + NAD+  (cytosol)
   Genes: ERR2221391.contigs.RAST.CDS.168 and unknown gene

91. 3-hydroxyacyl-CoA dehydrogenase (3-oxotetradecanoyl-CoA), EC 1.1.1.35
   3-Oxotetradecanoyl-CoA + H+ + NADH <-> (S)-3-Hydroxytetradecanoyl-CoA + NAD+  (cytosol)
   Genes: unknown gene and ERR2221391.contigs.RAST.CDS.168

92. 3-hydroxyacyl-CoA dehydrogenase (3-oxohexadecanoyl-CoA), EC 1.1.1.35
   3-oxopalmitoyl-CoA(4-) + H+ + NADH <-> (S)-3-Hydroxyhexadecanoyl-CoA + NAD+  (cytosol)
   Genes: unknown gene and ERR2221391.contigs.RAST.CDS.168

93. 3-hydroxyacyl-CoA dehydrogenase (2-Methylacetoacetyl-CoA), EC 1.1.1.35
   (2S,3S)-3-hydroxy-2-methylbutanoyl-CoA(4-) + NAD+ <-> 2-methylacetoacetyl-CoA(4-) + H+ + NADH  (cytosol)
   Genes: ERR2221391.contigs.RAST.CDS.168 and unknown gene

94. 3-hydroxyadipyl-CoA dehydrogenase (NADH), EC 1.1.1.35
   (3S)-3-Hydroxyadipyl-CoA + NAD+ -> H+ + NADH + 3-Oxoadipyl-CoA  (cytosol)
   Genes: ERR2221391.contigs.RAST.CDS.168 and unknown gene

95. beta-ketoacyl-ACP synthase, EC 2.3.1.41
   Acetyl-ACP + H+ + Malonyl-[acyl-carrier protein] -> acyl carrier protein + Acetoacetyl-ACP + CO2  (cytosol)
   Genes: ERR2221391.contigs.RAST.CDS.3182 and ERR2221391.contigs.RAST.CDS.3177

96. 3-oxoacyl-[acyl-carrier-protein] reductase (n-C4:0), EC 1.1.1.100
   Acetoacetyl-ACP + H+ + NADPH <-> (3R)-3-Hydroxyacyl-[acyl-carrier protein] + NADP+  (cytosol)
   Genes: ERR2221391.contigs.RAST.CDS.1266 or ERR2221391.contigs.RAST.CDS.173 or ERR2221391.contigs.RAST.CDS.71 or ERR2221391.contigs.RAST.CDS.3178

Subsystem: Fatty acid synthesis